Aromatic Compound degradation in Reyranella massiliensis 521
Subsystem of EMBL GEMs Reyranella massiliensis 521, a genome-scale metabolic model of Reyranella massiliensis 521. It holds 14 reactions and 13 genes.
The model file names no subsystems; reactions are grouped by the subsystem or pathway that their identifiers have in BiGG, VMH, KEGG or MetaCyc, so a group may be only a fragment of its pathway.

- Nicotinamide adenine dinucleotide + Benzyl alcohol <=> H+ + Nicotinamide adenine dinucleotide - reduced + Benzaldehyde in the cytosol. Benzyl alcohol dehydrogenase (EC 1.1.1.90), encoded by WP_020696174.1.
- H2O + Nicotinamide adenine dinucleotide + Benzaldehyde => 2 H+ + Nicotinamide adenine dinucleotide - reduced + Benzoate in the cytosol. Benzaldehyde dehydrogenase (EC 1.2.1.29), encoded by WP_020695179.1.
- ATP + Coenzyme A + 4 H+ + Benzoate => AMP + Diphosphate + Benzoyl-CoA in the cytosol. Benzoate CoA ligase (EC 6.2.1.25), encoded by WP_020694838.1.
- Coenzyme A + 4 H+ + O-Succinylbenzoyl-CoA <=> Succinyl-CoA + Benzoyl-CoA in the cytosol. Benzoylsuccinyl-CoA thiolase, no gene assigned.
- 4 H+ + Succinyl-CoA + Benzoate <=> Succinate + Benzoyl-CoA in the cytosol. Succinyl:benzoate CoA transferase, encoded by WP_020696047.1.
- Succinyl-CoA + Benzylsuccinate <=> Succinate + Benzylsuccinyl-CoA in the cytosol. Benzylsuccinate CoA-transferase (EC 2.8.3.15), encoded by WP_020694820.1 and WP_020695862.1.
- 4-Hydroxybenzoate + Succinyl-CoA <=> Succinate + 4 hydroxybenoyl CoA in the cytosol. Succinyl:4-hydroxybenzoate CoA transferase, encoded by WP_020696047.1.
- 6 H+ + 4 hydroxybenoyl CoA + Ferredoxin (reduced form 4:2) => H2O + Benzoyl-CoA + Ferredoxin (oxidized form 4:2) in the cytosol. 4-hydroxybenzoylCoA reducatse, encoded by WP_020695983.1 and WP_020695984.1 and WP_043285327.1.
- Flavin adenine dinucleotide reduced + E-Phenylitaconyl-CoA => Flavin adenine dinucleotide oxidized + Benzylsuccinyl-CoA in the cytosol. Benzylsuccinyl-CoA dehydrogenase, encoded by WP_020697776.1.
- Fumarate + Toluene <=> Benzylsuccinate in the cytosol. Benzylsuccinate synthase (EC 4.1.99.11), no gene assigned.
- H2O + E-Phenylitaconyl-CoA <=> (Hydroxymethylphenyl)succinyl-CoA in the cytosol. Phenylitaconyl-CoA hydratase (EC 4.2.1.-), encoded by WP_020694866.1.
- Nicotinamide adenine dinucleotide + (Hydroxymethylphenyl)succinyl-CoA <=> H+ + Nicotinamide adenine dinucleotide - reduced + O-Succinylbenzoyl-CoA in the cytosol. 2-[hydroxy(phenyl)methyl]-succinyl-CoA dehydrogenase, encoded by WP_020694350.1 and WP_020694635.1.
- H2O + Nicotinamide adenine dinucleotide + 4-Hydroxybenzaldehyde => 4-Hydroxybenzoate + 2 H+ + Nicotinamide adenine dinucleotide - reduced in the cytosol. VNDH 2 (EC 1.2.1.64), encoded by WP_020695179.1.
- 4-Hydroxybenzoate + ATP + Coenzyme A => AMP + Diphosphate + 4 hydroxybenoyl CoA in the cytosol. 4-hydroxybenzoate--coenzyme A ligase (EC 6.2.1.27), encoded by WP_020694838.1.

Genes: WP_020695983.1, WP_020695984.1, WP_043285327.1, WP_020694838.1, WP_020696174.1, WP_020695179.1, WP_020697776.1, WP_020694820.1, WP_020695862.1, WP_020694350.1, WP_020694635.1, WP_020694866.1, WP_020696047.1